A KEGG organism pathway
Organism: Staphylococcus casei (Prokaryotes > Bacteria > Bacilli > Staphylococcus) (part 1 of 2)
Derived from the reference map by orthology, which does not show that the pathway is active here.

## Reaction sequence 1
Step 1: Pyruvate <=> (S)-2-Acetolactate. (S)-2-Acetolactate + CO2 <=> 2 Pyruvate (R00226, EC 2.2.1.6). Catalysed by acetolactate synthase I/II/III large subunit: alsS (QMO72_00240), ilvB (QMO72_04370); acetolactate synthase I/III small subunit: ilvN (QMO72_04365).
Step 2: (S)-2-Acetolactate <=> 3-Hydroxy-3-methyl-2-oxobutanoic acid (R05071, EC 1.1.1.86). Catalysed by ketol-acid reductoisomerase: ilvC (QMO72_04360).
Step 3: 3-Hydroxy-3-methyl-2-oxobutanoic acid <=> (R)-2,3-Dihydroxy-3-methylbutanoate. (R)-2,3-Dihydroxy-3-methylbutanoate + NADP+ <=> 3-Hydroxy-3-methyl-2-oxobutanoic acid + NADPH + H+ (R04440, EC 1.1.1.86). Catalysed by ketol-acid reductoisomerase: ilvC.
- Alternative to steps 2-3: (S)-2-Acetolactate => (R)-2,3-Dihydroxy-3-methylbutanoate. (R)-2,3-Dihydroxy-3-methylbutanoate + NADP+ <=> (S)-2-Acetolactate + NADPH + H+ (R04439, EC 1.1.1.86). Catalysed by ketol-acid reductoisomerase: ilvC.
Step 4: (R)-2,3-Dihydroxy-3-methylbutanoate <=> 3-Methyl-2-oxobutanoic acid. (R)-2,3-Dihydroxy-3-methylbutanoate <=> 3-Methyl-2-oxobutanoic acid + H2O (R04441, EC 4.2.1.9). Catalysed by dihydroxy-acid dehydratase: ilvD (QMO72_04375), ilvD (QMO72_12240).
Step 5: 3-Methyl-2-oxobutanoic acid <=> L-Valine. L-Valine + 2-Oxoglutarate <=> 3-Methyl-2-oxobutanoic acid + L-Glutamate (R01214, EC 2.6.1.42). Catalysed by branched-chain amino acid aminotransferase: QMO72_11515.
Step 6: New starting compound: 2-Oxobutanoate <=> (S)-2-Aceto-2-hydroxybutanoate. Pyruvate + 2-Oxobutanoate <=> (S)-2-Aceto-2-hydroxybutanoate + CO2 (R08648, EC 2.2.1.6). Catalysed by acetolactate synthase I/II/III large subunit: alsS, ilvB; acetolactate synthase I/III small subunit: ilvN.
Step 7: (S)-2-Aceto-2-hydroxybutanoate <=> (R)-3-Hydroxy-3-methyl-2-oxopentanoate (R05069, EC 1.1.1.86). Catalysed by ketol-acid reductoisomerase: ilvC.
Step 8: (R)-3-Hydroxy-3-methyl-2-oxopentanoate <=> (R)-2,3-Dihydroxy-3-methylpentanoate. (R)-2,3-Dihydroxy-3-methylpentanoate + NADP+ <=> (R)-3-Hydroxy-3-methyl-2-oxopentanoate + NADPH + H+ (R05068, EC 1.1.1.86). Catalysed by ketol-acid reductoisomerase: ilvC.
Step 9: (R)-2,3-Dihydroxy-3-methylpentanoate <=> (S)-3-Methyl-2-oxopentanoic acid. (R)-2,3-Dihydroxy-3-methylpentanoate <=> (S)-3-Methyl-2-oxopentanoic acid + H2O (R05070, EC 4.2.1.9). Catalysed by dihydroxy-acid dehydratase: ilvD.
Step 10: (S)-3-Methyl-2-oxopentanoic acid <=> L-Isoleucine. L-Isoleucine + 2-Oxoglutarate <=> (S)-3-Methyl-2-oxopentanoic acid + L-Glutamate (R02199, EC 2.6.1.42). Catalysed by branched-chain amino acid aminotransferase: QMO72_11515.

## Reaction sequence 2
Step 1: GTP <=> 2,5-Diamino-6-(5-phospho-D-ribosylamino)pyrimidin-4(3H)-one. GTP + 4 H2O <=> Formate + 2,5-Diamino-6-(5-phospho-D-ribosylamino)pyrimidin-4(3H)-one + 2 Orthophosphate (R00425, EC 3.5.4.25). Catalysed by 3,4-dihydroxy 2-butanone 4-phosphate synthase / GTP cyclohydrolase II: ribB (QMO72_05420).
Step 2: 2,5-Diamino-6-(5-phospho-D-ribosylamino)pyrimidin-4(3H)-one <=> 5-Amino-6-(5'-phosphoribosylamino)uracil. 2,5-Diamino-6-(5-phospho-D-ribosylamino)pyrimidin-4(3H)-one + H2O <=> 5-Amino-6-(5'-phosphoribosylamino)uracil + Ammonia (R03459, EC 3.5.4.26). Catalysed by diaminohydroxyphosphoribosylaminopyrimidine deaminase / 5-amino-6-(5-phosphoribosylamino)uracil reductase: ribD (QMO72_05410).
Step 3: 5-Amino-6-(5'-phosphoribosylamino)uracil <=> 5-Amino-6-(5'-phospho-D-ribitylamino)uracil. 5-Amino-6-(5'-phospho-D-ribitylamino)uracil + NADP+ <=> 5-Amino-6-(5'-phosphoribosylamino)uracil + NADPH + H+ (R03458, EC 1.1.1.193). Catalysed by diaminohydroxyphosphoribosylaminopyrimidine deaminase / 5-amino-6-(5-phosphoribosylamino)uracil reductase: ribD.
Step 4: 5-Amino-6-(5'-phospho-D-ribitylamino)uracil <=> 5-Amino-6-(1-D-ribitylamino)uracil. 5-Amino-6-(5'-phospho-D-ribitylamino)uracil + H2O <=> 5-Amino-6-(1-D-ribitylamino)uracil + Orthophosphate (R07280, EC 3.1.3.104). Catalysed by 5-amino-6-(5-phospho-D-ribitylamino)uracil phosphatase: QMO72_09685.
Step 5: New starting compound: D-Ribulose 5-phosphate <=> L-3,4-Dihydroxybutan-2-one 4-phosphate. D-Ribulose 5-phosphate <=> L-3,4-Dihydroxybutan-2-one 4-phosphate + Formate (R07281, EC 4.1.99.12). Catalysed by 3,4-dihydroxy 2-butanone 4-phosphate synthase / GTP cyclohydrolase II: ribB.
Step 6: 5-Amino-6-(1-D-ribitylamino)uracil + L-3,4-Dihydroxybutan-2-one 4-phosphate <=> 6,7-Dimethyl-8-(D-ribityl)lumazine. 5-Amino-6-(1-D-ribitylamino)uracil + L-3,4-Dihydroxybutan-2-one 4-phosphate <=> 6,7-Dimethyl-8-(D-ribityl)lumazine + 2 H2O + Orthophosphate (R04457, EC 2.5.1.78). Catalysed by 6,7-dimethyl-8-ribityllumazine synthase: ribE (QMO72_05425).
Step 7: 6,7-Dimethyl-8-(D-ribityl)lumazine <=> Riboflavin. 2 6,7-Dimethyl-8-(D-ribityl)lumazine <=> Riboflavin + 5-Amino-6-(1-D-ribitylamino)uracil (R00066, EC 2.5.1.9). Catalysed by riboflavin synthase: ribE (QMO72_05415).
Step 8: Riboflavin <=> FMN. ATP + Riboflavin <=> ADP + FMN (R00549, EC 2.7.1.26). Catalysed by riboflavin kinase / FMN adenylyltransferase: QMO72_08255.
Step 9: FMN <=> FAD. ATP + FMN <=> Diphosphate + FAD (R00161, EC 2.7.7.2). Catalysed by riboflavin kinase / FMN adenylyltransferase: QMO72_08255.

## Reaction sequence 3
Step 1: Chorismate <=> Isochorismate (R01717, EC 5.4.4.2). Catalysed by menaquinone-specific isochorismate synthase: QMO72_09415.
Step 2: Isochorismate <=> 2-Succinyl-5-enolpyruvyl-6-hydroxy-3-cyclohexene-1-carboxylate. Isochorismate + 2-Oxoglutarate <=> 2-Succinyl-5-enolpyruvyl-6-hydroxy-3-cyclohexene-1-carboxylate + CO2 (R08165, EC 2.2.1.9). Catalysed by 2-succinyl-5-enolpyruvyl-6-hydroxy-3-cyclohexene-1-carboxylate synthase: menD (QMO72_09410).
Step 3: 2-Succinyl-5-enolpyruvyl-6-hydroxy-3-cyclohexene-1-carboxylate <=> (1R,6R)-6-Hydroxy-2-succinylcyclohexa-2,4-diene-1-carboxylate. 2-Succinyl-5-enolpyruvyl-6-hydroxy-3-cyclohexene-1-carboxylate <=> (1R,6R)-6-Hydroxy-2-succinylcyclohexa-2,4-diene-1-carboxylate + Pyruvate (R08166, EC 4.2.99.20). Catalysed by 2-succinyl-6-hydroxy-2,4-cyclohexadiene-1-carboxylate synthase: menH (QMO72_09405).
Step 4: (1R,6R)-6-Hydroxy-2-succinylcyclohexa-2,4-diene-1-carboxylate <=> 2-Succinylbenzoate. 2-Succinylbenzoate + H2O <=> (1R,6R)-6-Hydroxy-2-succinylcyclohexa-2,4-diene-1-carboxylate (R04031, EC 4.2.1.113). Catalysed by o-succinylbenzoate synthase: menC (QMO72_05310).
Step 5: 2-Succinylbenzoate <=> 2-Succinylbenzoyl-CoA. ATP + 2-Succinylbenzoate + CoA <=> AMP + Diphosphate + 2-Succinylbenzoyl-CoA (R04030, EC 6.2.1.26). Catalysed by o-succinylbenzoate---CoA ligase: menE (QMO72_05305).
Step 6: 2-Succinylbenzoyl-CoA <=> 1,4-Dihydroxy-2-naphthoyl-CoA. 2-Succinylbenzoyl-CoA <=> 1,4-Dihydroxy-2-naphthoyl-CoA + H2O (R07263, EC 4.1.3.36). Catalysed by naphthoate synthase: menB (QMO72_09400).
Step 7: 1,4-Dihydroxy-2-naphthoyl-CoA <=> 1,4-Dihydroxy-2-naphthoate. 1,4-Dihydroxy-2-naphthoyl-CoA + H2O <=> 1,4-Dihydroxy-2-naphthoate + CoA (R07262, EC 3.1.2.28). Catalysed by 1,4-dihydroxy-2-naphthoyl-CoA hydrolase: QMO72_09840.
Step 8: 1,4-Dihydroxy-2-naphthoate + all-trans-Polyprenyl diphosphate <=> Demethylmenaquinol. all-trans-Polyprenyl diphosphate + 1,4-Dihydroxy-2-naphthoate <=> Demethylmenaquinol + Diphosphate + CO2 (R10757, EC 2.5.1.74). Catalysed by 1,4-dihydroxy-2-naphthoate polyprenyltransferase: QMO72_09420.
Step 9: Demethylmenaquinol <=> Menaquinol. Demethylmenaquinol + S-Adenosyl-L-methionine <=> Menaquinol + S-Adenosyl-L-homocysteine (R09736, EC 2.1.1.163). Catalysed by demethylmenaquinone methyltransferase / 2-methoxy-6-polyprenyl-1,4-benzoquinol methylase: QMO72_07175.

## Reaction sequence 4
Step 1: L-Glutamyl-tRNA(Glu) <=> (S)-4-Amino-5-oxopentanoate. L-Glutamyl-tRNA(Glu) + NADPH + H+ <=> (S)-4-Amino-5-oxopentanoate + tRNA(Glu) + NADP+ (R04109, EC 1.2.1.70). Catalysed by glutamyl-tRNA reductase: hemA (QMO72_06190).
Step 2: (S)-4-Amino-5-oxopentanoate <=> 5-Aminolevulinate. 5-Aminolevulinate <=> (S)-4-Amino-5-oxopentanoate (R02272, EC 5.4.3.8). Catalysed by glutamate-1-semialdehyde 2,1-aminomutase: QMO72_04870, hemL (QMO72_06215).
Step 3: 5-Aminolevulinate <=> Porphobilinogen. 2 5-Aminolevulinate <=> Porphobilinogen + 2 H2O (R00036, EC 4.2.1.24). Catalysed by porphobilinogen synthase: hemB (QMO72_06210).
Step 4: Porphobilinogen <=> Hydroxymethylbilane. 4 Porphobilinogen + H2O <=> Hydroxymethylbilane + 4 Ammonia (R00084, EC 2.5.1.61). Catalysed by hydroxymethylbilane synthase: hemC (QMO72_06200).
Step 5: Hydroxymethylbilane <=> Uroporphyrinogen III. Hydroxymethylbilane <=> Uroporphyrinogen III + H2O (R03165, EC 4.2.1.75). Catalysed by uroporphyrinogen-III synthase: QMO72_06205.
Step 6: Uroporphyrinogen III <=> Precorrin 2. 2 S-Adenosyl-L-methionine + Uroporphyrinogen III <=> 2 S-Adenosyl-L-homocysteine + Precorrin 2 (R03194, EC 2.1.1.107). Catalysed by uroporphyrin-III C-methyltransferase: cobA (QMO72_02705), cobA (QMO72_12780).
Step 7: Precorrin 2 <=> Sirohydrochlorin. Precorrin 2 + NAD+ <=> Sirohydrochlorin + NADH + H+ (R03947, EC 1.3.1.76). Catalysed by precorrin-2 dehydrogenase: QMO72_02690, QMO72_12770.
Step 8: Sirohydrochlorin <=> Siroheme. Siroheme + 2 H+ <=> Fe2+ + Sirohydrochlorin (R02864, EC 4.99.1.4). Catalysed by sirohydrochlorin ferrochelatase: QMO72_12775.

## Reaction sequence 5
Step 1: Phosphoenolpyruvate + D-Erythrose 4-phosphate <=> 2-Dehydro-3-deoxy-D-arabino-heptonate 7-phosphate. Phosphoenolpyruvate + D-Erythrose 4-phosphate + H2O <=> 2-Dehydro-3-deoxy-D-arabino-heptonate 7-phosphate + Orthophosphate (R01826, EC 2.5.1.54). Catalysed by 3-deoxy-7-phosphoheptulonate synthase / chorismate mutase: QMO72_05860.
Step 2: 2-Dehydro-3-deoxy-D-arabino-heptonate 7-phosphate <=> 3-Dehydroquinate. 2-Dehydro-3-deoxy-D-arabino-heptonate 7-phosphate <=> 3-Dehydroquinate + Orthophosphate (R03083, EC 4.2.3.4). Catalysed by 3-dehydroquinate synthase: aroB (QMO72_07195).
Step 3: 3-Dehydroquinate <=> 3-Dehydroshikimate. 3-Dehydroquinate <=> 3-Dehydroshikimate + H2O (R03084, EC 4.2.1.10). Catalysed by 3-dehydroquinate dehydratase I: aroD (QMO72_10105).
Step 4: 3-Dehydroshikimate <=> Shikimate. Shikimate + NADP+ <=> 3-Dehydroshikimate + NADPH + H+ (R02413, EC 1.1.1.25). Catalysed by shikimate dehydrogenase: aroE (QMO72_06590).
Step 5: Shikimate <=> Shikimate 3-phosphate. ATP + Shikimate <=> ADP + Shikimate 3-phosphate (R02412, EC 2.7.1.71). Catalysed by shikimate kinase: QMO72_06880.
Step 6: Shikimate 3-phosphate <=> 5-O-(1-Carboxyvinyl)-3-phosphoshikimate. Phosphoenolpyruvate + Shikimate 3-phosphate <=> Orthophosphate + 5-O-(1-Carboxyvinyl)-3-phosphoshikimate (R03460, EC 2.5.1.19). Catalysed by 3-phosphoshikimate 1-carboxyvinyltransferase: aroA (QMO72_07200).
Step 7: 5-O-(1-Carboxyvinyl)-3-phosphoshikimate <=> Chorismate. 5-O-(1-Carboxyvinyl)-3-phosphoshikimate <=> Chorismate + Orthophosphate (R01714, EC 4.2.3.5). Catalysed by chorismate synthase: aroC (QMO72_07190).

## Reaction sequence 6
Step 1: Chorismate <=> Anthranilate. Chorismate + Ammonia <=> Anthranilate + Pyruvate + H2O (R00985, EC 4.1.3.27). Catalysed by anthranilate synthase component I: QMO72_07665; anthranilate synthase component II: QMO72_07660. Alternatively: Chorismate + L-Glutamine <=> Anthranilate + Pyruvate + L-Glutamate (R00986, EC 4.1.3.27). Catalysed by anthranilate synthase component I: QMO72_07665; anthranilate synthase component II: QMO72_07660.
Step 2: Anthranilate <=> N-(5-Phospho-D-ribosyl)anthranilate. N-(5-Phospho-D-ribosyl)anthranilate + Diphosphate <=> Anthranilate + 5-Phospho-alpha-D-ribose 1-diphosphate (R01073, EC 2.4.2.18). Catalysed by anthranilate phosphoribosyltransferase: trpD (QMO72_07655).
Step 3: N-(5-Phospho-D-ribosyl)anthranilate <=> 1-(2-Carboxyphenylamino)-1-deoxy-D-ribulose 5-phosphate (R03509, EC 5.3.1.24). Catalysed by phosphoribosylanthranilate isomerase: QMO72_07645.
Step 4: 1-(2-Carboxyphenylamino)-1-deoxy-D-ribulose 5-phosphate <=> Indoleglycerol phosphate. 1-(2-Carboxyphenylamino)-1-deoxy-D-ribulose 5-phosphate <=> Indoleglycerol phosphate + CO2 + H2O (R03508, EC 4.1.1.48). Catalysed by indole-3-glycerol phosphate synthase: trpC (QMO72_07650).
Step 5: Indoleglycerol phosphate <=> L-Tryptophan. L-Serine + Indoleglycerol phosphate <=> L-Tryptophan + D-Glyceraldehyde 3-phosphate + H2O (R02722, EC 4.2.1.20). Catalysed by tryptophan synthase alpha chain: trpA (QMO72_07635); tryptophan synthase beta chain: trpB (QMO72_07640).

## Reaction sequence 7
Step 1: L-Aspartate <=> 4-Phospho-L-aspartate. ATP + L-Aspartate <=> ADP + 4-Phospho-L-aspartate (R00480, EC 2.7.2.4). Catalysed by aspartate kinase: QMO72_07560, QMO72_08015.
Step 2: 4-Phospho-L-aspartate <=> L-Aspartate 4-semialdehyde. L-Aspartate 4-semialdehyde + Orthophosphate + NADP+ <=> 4-Phospho-L-aspartate + NADPH + H+ (R02291, EC 1.2.1.11). Catalysed by aspartate-semialdehyde dehydrogenase: QMO72_07555.
Step 3: L-Aspartate 4-semialdehyde <=> L-Homoserine. L-Homoserine + NAD+ <=> L-Aspartate 4-semialdehyde + NADH + H+ (R01773, EC 1.1.1.3). Catalysed by homoserine dehydrogenase: QMO72_08010. Alternatively: L-Homoserine + NADP+ <=> L-Aspartate 4-semialdehyde + NADPH + H+ (R01775, EC 1.1.1.3). Catalysed by homoserine dehydrogenase: QMO72_08010.
Step 4: L-Homoserine <=> O-Phospho-L-homoserine. ATP + L-Homoserine <=> ADP + O-Phospho-L-homoserine (R01771, EC 2.7.1.39). Catalysed by homoserine kinase: thrB (QMO72_08000).
Step 5: O-Phospho-L-homoserine <=> L-Threonine. O-Phospho-L-homoserine + H2O <=> L-Threonine + Orthophosphate (R01466, EC 4.2.3.1). Catalysed by threonine synthase: thrC (QMO72_08005).

## Reaction sequence 8
Step 1: L-Valine <=> 3-Methyl-2-oxobutanoic acid. Reaction R01214 (QMO72_11515), as in step 5 of reaction sequence 1.
Step 2: 3-Methyl-2-oxobutanoic acid <=> 2-Dehydropantoate. 5,10-Methylenetetrahydrofolate + 3-Methyl-2-oxobutanoic acid + H2O <=> Tetrahydrofolate + 2-Dehydropantoate (R01226, EC 2.1.2.11). Catalysed by 3-methyl-2-oxobutanoate hydroxymethyltransferase: panB (QMO72_01075).
Step 3: 2-Dehydropantoate <=> (R)-Pantoate. (R)-Pantoate + NADP+ <=> 2-Dehydropantoate + NADPH + H+ (R02472, EC 1.1.1.169). Catalysed by 2-dehydropantoate 2-reductase: QMO72_01070, QMO72_01145, panE (QMO72_01510).
Step 4: New starting compound: L-Aspartate <=> beta-Alanine. L-Aspartate <=> beta-Alanine + CO2 (R00489, EC 4.1.1.11). Catalysed by aspartate 1-decarboxylase: QMO72_05045.
Step 5: (R)-Pantoate + beta-Alanine <=> Pantothenate. ATP + (R)-Pantoate + beta-Alanine <=> AMP + Diphosphate + Pantothenate (R02473, EC 6.3.2.1). Catalysed by pantoate--beta-alanine ligase: panC (QMO72_01080).

## Reaction sequence 9
Step 1: 3-Methyl-2-oxobutanoic acid + Acetyl-CoA <=> alpha-Isopropylmalate. alpha-Isopropylmalate + CoA <=> Acetyl-CoA + 3-Methyl-2-oxobutanoic acid + H2O (R01213, EC 2.3.3.13). Catalysed by 2-isopropylmalate synthase: QMO72_04355.
Step 2: alpha-Isopropylmalate <=> (2R,3S)-3-Isopropylmalate. alpha-Isopropylmalate <=> 2-Isopropylmaleate + H2O (R03968, EC 4.2.1.33). Catalysed by 3-isopropylmalate/(R)-2-methylmalate dehydratase large subunit: leuC (QMO72_04345); 3-isopropylmalate/(R)-2-methylmalate dehydratase small subunit: leuD (QMO72_04340). Then: (2R,3S)-3-Isopropylmalate <=> 2-Isopropylmaleate + H2O (R04001, EC 4.2.1.33). Catalysed by 3-isopropylmalate/(R)-2-methylmalate dehydratase large subunit: leuC; 3-isopropylmalate/(R)-2-methylmalate dehydratase small subunit: leuD.
Step 3: (2R,3S)-3-Isopropylmalate => 4-Methyl-2-oxopentanoate. (2R,3S)-3-Isopropylmalate + NAD+ <=> (2S)-2-Isopropyl-3-oxosuccinate + NADH + H+ (R04426, EC 1.1.1.85). Catalysed by 3-isopropylmalate dehydrogenase: leuB (QMO72_04350). Then: 4-Methyl-2-oxopentanoate + CO2 <=> (2S)-2-Isopropyl-3-oxosuccinate (R01652). Non-enzymatic.

## Reaction sequence 10
Step 1: Dimethylallyl diphosphate + Isopentenyl diphosphate <=> Geranyl diphosphate. Dimethylallyl diphosphate + Isopentenyl diphosphate <=> Diphosphate + Geranyl diphosphate (R01658, EC 2.5.1.1). Catalysed by geranylgeranyl diphosphate synthase, type II: QMO72_06960.
Step 2: Geranyl diphosphate + Isopentenyl diphosphate <=> trans,trans-Farnesyl diphosphate. Geranyl diphosphate + Isopentenyl diphosphate <=> Diphosphate + trans,trans-Farnesyl diphosphate (R02003, EC 2.5.1.10). Catalysed by geranylgeranyl diphosphate synthase, type II: QMO72_06960.
Step 3: trans,trans-Farnesyl diphosphate + Isopentenyl diphosphate <=> Geranylgeranyl diphosphate. trans,trans-Farnesyl diphosphate + Isopentenyl diphosphate <=> Diphosphate + Geranylgeranyl diphosphate (R02061, EC 2.5.1.29). Catalysed by geranylgeranyl diphosphate synthase, type II: QMO72_06960.

## Reaction sequence 11
Step 1: L-Ornithine <=> D-Ornithine (R00672, EC 5.1.1.12). Catalysed by ornithine racemase: QMO72_03710.
Step 2: D-Ornithine + Citrate <=> N5-Citryl-D-ornithine. D-Ornithine + Citrate + ATP <=> N5-Citryl-D-ornithine + AMP + Diphosphate (R12353, EC 6.3.2.58). Catalysed by D-ornithine---citrate ligase: QMO72_03695.
Step 3: N5-Citryl-D-ornithine + Citrate <=> Staphyloferrin A. N5-Citryl-D-ornithine + Citrate + ATP <=> Staphyloferrin A + AMP + Diphosphate (R12354, EC 6.3.2.57). Catalysed by staphyloferrin A synthase: QMO72_03705.

## Reaction sequence 12
Step 1: L-Serine <=> O-Acetyl-L-serine. L-Serine + Acetyl-CoA <=> O-Acetyl-L-serine + CoA (R00586, EC 2.3.1.30). Catalysed by serine O-acetyltransferase: cysE (QMO72_11780).
Step 2: O-Acetyl-L-serine + Hydrogen sulfide <=> L-Cysteine. O-Acetyl-L-serine + Hydrogen sulfide <=> L-Cysteine + Acetate (R00897, EC 2.5.1.47). Catalysed by cysteine synthase: cysK (QMO72_11940).

## Reaction sequence 13 (genes listed for only part of it)
Step 1: L-Glutamate <=> L-Glutamyl-tRNA(Glu). Reaction R05578. No gene is listed for this step.
Step 2: L-Glutamyl-tRNA(Glu) <=> (S)-4-Amino-5-oxopentanoate. Reaction R04109 (hemA), as in step 1 of reaction sequence 4.
Step 3: (S)-4-Amino-5-oxopentanoate <=> 5-Aminolevulinate. Reaction R02272 (QMO72_04870, hemL), as in step 2 of reaction sequence 4.
Step 4: 5-Aminolevulinate <=> Porphobilinogen. Reaction R00036 (hemB), as in step 3 of reaction sequence 4.
Step 5: Porphobilinogen <=> Hydroxymethylbilane. Reaction R00084 (hemC), as in step 4 of reaction sequence 4.
Step 6: Hydroxymethylbilane <=> Uroporphyrinogen III. Reaction R03165 (QMO72_06205), as in step 5 of reaction sequence 4.
Step 7: Uroporphyrinogen III <=> Coproporphyrinogen III. Uroporphyrinogen III <=> Coproporphyrinogen III + 4 CO2 (R03197, EC 4.1.1.37). Catalysed by uroporphyrinogen decarboxylase: hemE (QMO72_05235).
Step 8: Coproporphyrinogen III <=> Protoporphyrinogen IX. Reaction R03220 or R06895. No gene is listed for this step.
Step 9: Protoporphyrinogen IX <=> Protoporphyrin. Protoporphyrinogen IX + 3 Oxygen <=> Protoporphyrin + 3 Hydrogen peroxide (R03222, EC 1.3.3.4). Catalysed by protoporphyrinogen/coproporphyrinogen III oxidase: hemY (QMO72_05245).
Step 10: Protoporphyrin <=> Heme. Protoporphyrin + Fe2+ <=> Heme + 2 H+ (R00310, EC 4.98.1.1). Catalysed by protoporphyrin/coproporphyrin ferrochelatase: hemH (QMO72_05240).

## Reaction sequence 14 (genes listed for only part of it)
Step 1: 5-Phospho-alpha-D-ribose 1-diphosphate <=> 1-(5-Phospho-D-ribosyl)-ATP. 1-(5-Phospho-D-ribosyl)-ATP + Diphosphate <=> ATP + 5-Phospho-alpha-D-ribose 1-diphosphate (R01071, EC 2.4.2.17). Catalysed by ATP phosphoribosyltransferase: hisG (QMO72_02370).
Step 2: 1-(5-Phospho-D-ribosyl)-ATP <=> Phosphoribosyl-AMP. Reaction R04035. No gene is listed for this step.
Step 3: Phosphoribosyl-AMP <=> 5-(5-Phospho-D-ribosylaminoformimino)-1-(5-phosphoribosyl)-imidazole-4-carboxamide. Reaction R04037. No gene is listed for this step.
Step 4: 5-(5-Phospho-D-ribosylaminoformimino)-1-(5-phosphoribosyl)-imidazole-4-carboxamide <=> N-(5'-Phospho-D-1'-ribulosylformimino)-5-amino-1-(5''-phospho-D-ribosyl)-4-imidazolecarboxamide (R04640, EC 5.3.1.16). Catalysed by phosphoribosylformimino-5-aminoimidazole carboxamide ribotide isomerase: hisA (QMO72_02345).
Step 5: N-(5'-Phospho-D-1'-ribulosylformimino)-5-amino-1-(5''-phospho-D-ribosyl)-4-imidazolecarboxamide <=> D-erythro-1-(Imidazol-4-yl)glycerol 3-phosphate. N-(5'-Phospho-D-1'-ribulosylformimino)-5-amino-1-(5''-phospho-D-ribosyl)-4-imidazolecarboxamide + L-Glutamine <=> D-erythro-1-(Imidazol-4-yl)glycerol 3-phosphate + 1-(5'-Phosphoribosyl)-5-amino-4-imidazolecarboxamide + L-Glutamate (R04558, EC 4.3.2.10). Catalysed by imidazole glycerol-phosphate synthase subunit HisH: hisH (QMO72_02350).
Step 6: D-erythro-1-(Imidazol-4-yl)glycerol 3-phosphate <=> 3-(Imidazol-4-yl)-2-oxopropyl phosphate. D-erythro-1-(Imidazol-4-yl)glycerol 3-phosphate <=> 3-(Imidazol-4-yl)-2-oxopropyl phosphate + H2O (R03457, EC 4.2.1.19). Catalysed by imidazoleglycerol-phosphate dehydratase: hisB (QMO72_02355).
Step 7: 3-(Imidazol-4-yl)-2-oxopropyl phosphate <=> L-Histidinol phosphate. L-Histidinol phosphate + 2-Oxoglutarate <=> 3-(Imidazol-4-yl)-2-oxopropyl phosphate + L-Glutamate (R03243, EC 2.6.1.9). Catalysed by histidinol-phosphate aminotransferase: QMO72_02360, hisC (QMO72_10695).
Step 8: L-Histidinol phosphate <=> L-Histidinol. Reaction R03013. No gene is listed for this step.
Step 9: L-Histidinol <=> L-Histidinal. L-Histidinol + NAD+ <=> L-Histidinal + NADH + H+ (R03012, EC 1.1.1.23). Catalysed by histidinol dehydrogenase: hisD (QMO72_02365).
Step 10: L-Histidinal <=> L-Histidine. L-Histidinal + H2O + NAD+ <=> L-Histidine + NADH + H+ (R01163, EC 1.1.1.23). Catalysed by histidinol dehydrogenase: hisD.

## Reaction sequence 15 (genes listed for only part of it)
Step 1: L-Aspartate <=> 4-Phospho-L-aspartate. Reaction R00480 (QMO72_07560, QMO72_08015), as in step 1 of reaction sequence 7.
Step 2: 4-Phospho-L-aspartate <=> L-Aspartate 4-semialdehyde. Reaction R02291 (QMO72_07555), as in step 2 of reaction sequence 7.
Step 3: L-Aspartate 4-semialdehyde <=> (2S,4S)-4-Hydroxy-2,3,4,5-tetrahydrodipicolinate. L-Aspartate 4-semialdehyde + Pyruvate <=> (2S,4S)-4-Hydroxy-2,3,4,5-tetrahydrodipicolinate + H2O (R10147, EC 4.3.3.7). Catalysed by 4-hydroxy-tetrahydrodipicolinate synthase: dapA (QMO72_07550).
Step 4: (2S,4S)-4-Hydroxy-2,3,4,5-tetrahydrodipicolinate <=> 2,3,4,5-Tetrahydrodipicolinate. 2,3,4,5-Tetrahydrodipicolinate + NAD+ + H2O <=> (2S,4S)-4-Hydroxy-2,3,4,5-tetrahydrodipicolinate + NADH + H+ (R04198, EC 1.17.1.8). Catalysed by 4-hydroxy-tetrahydrodipicolinate reductase: dapB (QMO72_07545). Alternatively: 2,3,4,5-Tetrahydrodipicolinate + NADP+ + H2O <=> (2S,4S)-4-Hydroxy-2,3,4,5-tetrahydrodipicolinate + NADPH + H+ (R04199, EC 1.17.1.8). Catalysed by 4-hydroxy-tetrahydrodipicolinate reductase: dapB.
Step 5: 2,3,4,5-Tetrahydrodipicolinate <=> LL-2,6-Diaminoheptanedioate. Reaction R07613. No gene is listed for this step.
Step 6: LL-2,6-Diaminoheptanedioate <=> meso-2,6-Diaminoheptanedioate. Reaction R02735. No gene is listed for this step.
Step 7: meso-2,6-Diaminoheptanedioate <=> L-Lysine. meso-2,6-Diaminoheptanedioate <=> L-Lysine + CO2 (R00451, EC 4.1.1.20). Catalysed by diaminopimelate decarboxylase: lysA (QMO72_07525).

## Reaction sequence 16 (genes listed for only part of it)
Step 1: Acetyl-CoA <=> Acetoacetyl-CoA. 2 Acetyl-CoA <=> CoA + Acetoacetyl-CoA (R00238, EC 2.3.1.16, 2.3.1.9). Catalysed by acetyl-CoA C-acetyltransferase: QMO72_01905, QMO72_11430; acetyl-CoA acyltransferase: QMO72_12840.
Step 2: Acetoacetyl-CoA + Acetyl-CoA <=> (S)-3-Hydroxy-3-methylglutaryl-CoA. (S)-3-Hydroxy-3-methylglutaryl-CoA + CoA <=> Acetyl-CoA + H2O + Acetoacetyl-CoA (R01978, EC 2.3.3.10). Catalysed by hydroxymethylglutaryl-CoA synthase: QMO72_01900.
Step 3: (S)-3-Hydroxy-3-methylglutaryl-CoA <=> (R)-Mevalonate. Reaction R02082. No gene is listed for this step.
Step 4: (R)-Mevalonate <=> (R)-5-Phosphomevalonate. ATP + (R)-Mevalonate <=> ADP + (R)-5-Phosphomevalonate (R02245, EC 2.7.1.36). Catalysed by mevalonate kinase: mvk (QMO72_11350).
Step 5: (R)-5-Phosphomevalonate <=> (R)-5-Diphosphomevalonate. ATP + (R)-5-Phosphomevalonate <=> ADP + (R)-5-Diphosphomevalonate (R03245, EC 2.7.4.2). Catalysed by phosphomevalonate kinase: QMO72_11340.
Step 6: (R)-5-Diphosphomevalonate <=> Isopentenyl diphosphate. ATP + (R)-5-Diphosphomevalonate <=> ADP + Orthophosphate + Isopentenyl diphosphate + CO2 (R01121, EC 4.1.1.33). Catalysed by diphosphomevalonate decarboxylase: mvaD (QMO72_11345).
Step 7: Isopentenyl diphosphate <=> Dimethylallyl diphosphate (R01123, EC 5.3.3.2). Catalysed by isopentenyl-diphosphate Delta-isomerase: fni (QMO72_03005).

## Reaction sequence 17 (genes listed for only part of it)
Step 1: Acetyl-CoA <=> Acetoacetyl-CoA. Reaction R00238 (QMO72_01905, QMO72_11430, QMO72_12840), as in step 1 of reaction sequence 16.
Step 2: Acetoacetyl-CoA + Acetyl-CoA <=> (S)-3-Hydroxy-3-methylglutaryl-CoA. Reaction R01978 (QMO72_01900), as in step 2 of reaction sequence 16.
Step 3: (S)-3-Hydroxy-3-methylglutaryl-CoA <=> (R)-Mevalonate. (R)-Mevalonate + CoA + 2 NAD+ <=> (S)-3-Hydroxy-3-methylglutaryl-CoA + 2 NADH + 2 H+ (R02081, EC 1.1.1.88). Catalysed by hydroxymethylglutaryl-CoA reductase: QMO72_01910.
Step 4: (R)-Mevalonate <=> (R)-5-Phosphomevalonate. Reaction R02245 (mvk), as in step 4 of reaction sequence 16.
Step 5: (R)-5-Phosphomevalonate <=> trans-Anhydromevalonate 5-phosphate. Reaction R12894. No gene is listed for this step.
Step 6: trans-Anhydromevalonate 5-phosphate <=> Isopentenyl phosphate. trans-Anhydromevalonate 5-phosphate <=> Isopentenyl phosphate + CO2 (R12895, EC 4.1.1.126). Catalysed by flavin prenyltransferase: QMO72_01260.
Step 7: From the product of step 3: (R)-Mevalonate <=> (R)-Mevalonate 3-phosphate. Reaction R10779. No gene is listed for this step.
Step 8: (R)-Mevalonate 3-phosphate <=> (R)-Mevalonate 3,5-bisphosphate. Reaction R10780. No gene is listed for this step.
Step 9: (R)-Mevalonate 3,5-bisphosphate <=> Isopentenyl phosphate. Reaction R10781. No gene is listed for this step.
Step 10: Isopentenyl phosphate <=> Isopentenyl diphosphate. Reaction R10093. No gene is listed for this step.
Step 11: Isopentenyl diphosphate <=> Dimethylallyl diphosphate. Reaction R01123 (fni), as in step 7 of reaction sequence 16.

## Reaction sequence 18 (genes listed for only part of it)
Step 1: Ammonia <=> L-Glutamine. ATP + L-Glutamate + Ammonia <=> ADP + Orthophosphate + L-Glutamine (R00253, EC 6.3.1.2). Catalysed by glutamine synthetase: QMO72_00715, glnA (QMO72_08060).
Step 2: L-Glutamine <=> Carbamoyl phosphate. 2 ATP + L-Glutamine + HCO3- + H2O <=> 2 ADP + Orthophosphate + L-Glutamate + Carbamoyl phosphate (R00575, EC 6.3.5.5). Catalysed by carbamoyl-phosphate synthase large subunit: carB (QMO72_08655); carbamoyl-phosphate synthase small subunit: QMO72_08660.
Step 3: Carbamoyl phosphate <=> L-Citrulline. Carbamoyl phosphate + L-Ornithine <=> Orthophosphate + L-Citrulline (R01398, EC 2.1.3.3). Catalysed by ornithine carbamoyltransferase: argF (QMO72_01435).
Step 4: L-Citrulline <=> N-(L-Arginino)succinate. ATP + L-Citrulline + L-Aspartate <=> AMP + Diphosphate + N-(L-Arginino)succinate (R01954, EC 6.3.4.5). Catalysed by argininosuccinate synthase: QMO72_09750.
Step 5: N-(L-Arginino)succinate <=> L-Arginine. N-(L-Arginino)succinate <=> Fumarate + L-Arginine (R01086, EC 4.3.2.1). Catalysed by argininosuccinate lyase: argH (QMO72_09755).
Step 6: L-Arginine <=> CO2 + Ammonia. Reaction R13308. No gene is listed for this step.

## Reaction sequence 19 (genes listed for only part of it)
Step 1: Acetyl-CoA + Oxaloacetate <=> Citrate. Citrate + CoA <=> Acetyl-CoA + H2O + Oxaloacetate (R00351, EC 2.3.3.1). Catalysed by citrate synthase: QMO72_06085.
Step 2: Citrate <=> cis-Aconitate. Citrate <=> cis-Aconitate + H2O (R01325, EC 4.2.1.3). Catalysed by aconitate hydratase: acnA (QMO72_07900).
Step 3: cis-Aconitate <=> Isocitrate. Isocitrate <=> cis-Aconitate + H2O (R01900, EC 4.2.1.3). Catalysed by aconitate hydratase: acnA.
Step 4: Isocitrate <=> Glyoxylate. Reaction R00479. No gene is listed for this step.
Step 5: Acetyl-CoA + Glyoxylate => (S)-Malate. Reaction R00472 or R00473 then R10612. No gene is listed for this step.
Step 6: (S)-Malate <=> Oxaloacetate. (S)-Malate + NAD+ <=> Oxaloacetate + NADH + H+ (R00342, EC 1.1.1.37). Catalysed by malate dehydrogenase: mdh (QMO72_10850).

## Reaction sequence 20
Step 1: Chorismate <=> Prephenate (R01715, EC 5.4.99.5). Catalysed by chorismate mutase: QMO72_06370; 3-deoxy-7-phosphoheptulonate synthase / chorismate mutase: QMO72_05860.
Step 2: Prephenate <=> Phenylpyruvate. Prephenate <=> Phenylpyruvate + H2O + CO2 (R01373, EC 4.2.1.51). Catalysed by prephenate dehydratase: QMO72_04620.
Step 3: Phenylpyruvate <=> L-Phenylalanine. L-Phenylalanine + 2-Oxoglutarate <=> Phenylpyruvate + L-Glutamate (R00694, EC 2.6.1.9). Catalysed by histidinol-phosphate aminotransferase: QMO72_02360, hisC.

## Further reactions
- trans,trans-Farnesyl diphosphate <=> Presqualene diphosphate. 2 trans,trans-Farnesyl diphosphate <=> Diphosphate + Presqualene diphosphate (R00702, EC 2.5.1.21). Catalysed by farnesyl-diphosphate farnesyltransferase: QMO72_06280.
- Presqualene diphosphate <=> Squalene. Presqualene diphosphate + NADPH + H+ <=> Diphosphate + Squalene + NADP+ (R02872, EC 2.5.1.21). Catalysed by farnesyl-diphosphate farnesyltransferase: QMO72_06280.
- 3-Oxo-OPC8-CoA <=> OPC6-CoA. OPC6-CoA + Acetyl-CoA <=> CoA + 3-Oxo-OPC8-CoA (R07891, EC 2.3.1.16). Catalysed by acetyl-CoA acyltransferase: QMO72_12840.
- 3-Oxo-OPC6-CoA <=> OPC4-CoA. OPC4-CoA + Acetyl-CoA <=> CoA + 3-Oxo-OPC6-CoA (R07895, EC 2.3.1.16). Catalysed by acetyl-CoA acyltransferase: QMO72_12840.
- 3-Oxo-OPC4-CoA <=> (+)-7-Isojasmonic acid CoA. (+)-7-Isojasmonic acid CoA + Acetyl-CoA <=> CoA + 3-Oxo-OPC4-CoA (R07899, EC 2.3.1.16). Catalysed by acetyl-CoA acyltransferase: QMO72_12840.
- 2-Phosphoglycolate <=> Glycolate. 2-Phosphoglycolate + H2O <=> Glycolate + Orthophosphate (R01334, EC 3.1.3.18). Catalysed by phosphoglycolate phosphatase: QMO72_11510.
- Hydrogen peroxide <=> Oxygen. 2 Hydrogen peroxide <=> Oxygen + 2 H2O (R00009, EC 1.11.1.6). Catalysed by catalase: QMO72_07980, QMO72_12450.
- Glycine <=> L-Serine. 5,10-Methylenetetrahydrofolate + Glycine + H2O <=> Tetrahydrofolate + L-Serine (R00945, EC 2.1.2.1). Catalysed by glycine hydroxymethyltransferase: glyA (QMO72_04085).
- Hydroxypyruvate <=> D-Glycerate. D-Glycerate + NAD+ <=> Hydroxypyruvate + NADH + H+ (R01388, EC 1.1.1.26). Catalysed by glyoxylate reductase: QMO72_09910.
- Glycine <=> Ammonia. Glycine + Tetrahydrofolate + NAD+ <=> 5,10-Methylenetetrahydrofolate + Ammonia + CO2 + NADH + H+ (R01221, EC 1.4.1.27). Catalysed by glycine cleavage system P protein (glycine dehydrogenase) subunit 1: gcvPA (QMO72_06890); glycine cleavage system P protein (glycine dehydrogenase) subunit 2: gcvPB (QMO72_06895); dihydrolipoyl dehydrogenase: lpdA (QMO72_06980), lpdA (QMO72_09145); glycine cleavage system T protein (aminomethyltransferase): gcvT (QMO72_06885); glycine cleavage system H protein: gcvH (QMO72_10085).
- 4-Hydroxy-3-polyprenylbenzoate <=> 2-Polyprenylphenol. 2-Polyprenylphenol + CO2 <=> 4-Hydroxy-3-polyprenylbenzoate (R04985, EC 4.1.1.98). Catalysed by flavin prenyltransferase: QMO72_01260.
- 2-Methoxy-6-all-trans-polyprenyl-1,4-benzoquinol <=> 5-Methoxy-2-methyl-3-(all-trans-polyprenyl)benzene-1,4-diol. S-Adenosyl-L-methionine + 2-Methoxy-6-all-trans-polyprenyl-1,4-benzoquinol <=> S-Adenosyl-L-homocysteine + 5-Methoxy-2-methyl-3-(all-trans-polyprenyl)benzene-1,4-diol (R09737, EC 2.1.1.201). Catalysed by demethylmenaquinone methyltransferase / 2-methoxy-6-polyprenyl-1,4-benzoquinol methylase: QMO72_07175.
- D-Fructose 6-phosphate <=> D-Mannose 6-phosphate. D-Mannose 6-phosphate <=> D-Fructose 6-phosphate (R00772, EC 5.3.1.8). Catalysed by mannose-6-phosphate isomerase: manA (QMO72_01525), QMO72_03925.
- L-Galactose <=> L-Galactono-1,4-lactone. L-Galactose + NAD+ <=> L-Galactono-1,4-lactone + NADH + H+ (R07675, EC 1.1.1.122). Catalysed by D-threo-aldose 1-dehydrogenase: QMO72_13490.
- 4-(Cytidine 5'-diphospho)-2-C-methyl-D-erythritol <=> 2-Phospho-4-(cytidine 5'-diphospho)-2-C-methyl-D-erythritol. 4-(Cytidine 5'-diphospho)-2-C-methyl-D-erythritol + ATP <=> 2-Phospho-4-(cytidine 5'-diphospho)-2-C-methyl-D-erythritol + ADP (R05634, EC 2.7.1.148). Catalysed by 4-diphosphocytidyl-2-C-methyl-D-erythritol kinase: ispE (QMO72_12030).
- Anthraniloyl-CoA <=> 2-Methylquinolin-4-ol. Anthraniloyl-CoA + 2 Malonyl-CoA <=> 2-Methylquinolin-4-ol + 3 CO2 + 3 CoA (R12049, EC 2.3.1.-). Catalysed by acyl carrier protein: QMO72_08470.
- Indoleglycerol phosphate <=> Indole. Indoleglycerol phosphate <=> Indole + D-Glyceraldehyde 3-phosphate (R02340, EC 4.2.1.20). Catalysed by tryptophan synthase alpha chain: trpA; tryptophan synthase beta chain: trpB.
- L-Methionine <=> S-Adenosyl-L-methionine. Orthophosphate + Diphosphate + S-Adenosyl-L-methionine <=> ATP + L-Methionine + H2O (R00177, EC 2.5.1.6). Catalysed by S-adenosylmethionine synthetase: metK (QMO72_05335).
- Fe-coproporphyrin III <=> Heme. Fe-coproporphyrin III + 2 Hydrogen peroxide <=> Heme + 2 CO2 + 4 H2O (R11522, EC 1.3.98.5). Catalysed by hydrogen peroxide-dependent heme synthase: QMO72_11365.
- L-Arogenate <=> L-Phenylalanine. L-Arogenate <=> L-Phenylalanine + H2O + CO2 (R00691, EC 4.2.1.51). Catalysed by prephenate dehydratase: QMO72_04620.
- trans,trans-Farnesyl diphosphate <=> di-trans,poly-cis-Undecaprenyl diphosphate. trans,trans-Farnesyl diphosphate + 8 Isopentenyl diphosphate <=> di-trans,poly-cis-Undecaprenyl diphosphate + 8 Diphosphate (R06447, EC 2.5.1.31). Catalysed by undecaprenyl diphosphate synthase: QMO72_08325.
- trans,trans-Farnesyl diphosphate <=> all-trans-Heptaprenyl diphosphate. trans,trans-Farnesyl diphosphate + 4 Isopentenyl diphosphate <=> all-trans-Heptaprenyl diphosphate + 4 Diphosphate (R09247, EC 2.5.1.30). Catalysed by heptaprenyl diphosphate synthase component 1: QMO72_07170; heptaprenyl diphosphate synthase component 2: QMO72_07180.

This pathway is Biosynthesis of secondary metabolites - Staphylococcus casei.
KEGG pathway scaq01110
Class: Pathway map
